Cardiolipin Biosynthesis CL(a-13:0/i-22:0/18:2(9Z,11Z)/a-25:0) (SMP0048483, PW049390)

Organism: Homo sapiens
Category: Disease

Description
Cardiolipin (CL) is an important component of the inner mitochondrial membrane where it constitutes about 20% of the total lipid composition. It is essential for the optimal function of numerous enzymes that are involved in mitochondrial energy metabolism. (Wikipedia) Cardiolipin biosynthesis occurs mainly in the mitochondria, but there also exists an alternative synthesis route for CDP-diacylglycerol that takes place in the endoplasmic reticulum. This second route may supplement this pathway. All membrane-localized enzymes are coloured dark green in the image. First, dihydroxyacetone phosphate (or glycerone phosphate) from glycolysis is used by the cytosolic enzyme glycerol-3-phosphate dehydrogenase [NAD(+)] to synthesize sn-glycerol 3-phosphate. Second, the mitochondrial outer membrane enzyme glycerol-3-phosphate acyltransferase esterifies an acyl-group to the sn-1 position of sn-glycerol 3-phosphate to form 1-acyl-sn-glycerol 3-phosphate (lysophosphatidic acid or LPA). Third, the enzyme 1-acyl-sn-glycerol-3-phosphate acyltransferase converts LPA into phosphatidic acid (PA or 1,2-diacyl-sn-glycerol 3-phosphate) by esterifying an acyl-group to the sn-2 position of the glycerol backbone. PA is then transferred to the inner mitochondrial membrane to continue cardiolipin synthesis. Fourth, magnesium-dependent phosphatidate cytidylyltransferase catalyzes the conversion of PA into CDP-diacylglycerol. Fifth, CDP-diacylglycerol--glycerol-3-phosphate 3-phosphatidyltransferase synthesizes phosphatidylglycerophosphate (PGP). Sixth, phosphatidylglycerophosphatase and protein-tyrosine phosphatase dephosphorylates PGP to form phosphatidylglycerol (PG). Last, cardiolipin synthase catalyzes the synthesis of cardiolipin by transferring a phosphatidyl group from a second CDP-diacylglycerol to PG. It requires a divalent metal cation cofactor. Newly synthesized cardiolipins undergo remodeling, a process carried out by the enzyme tafazzin. A mutated tafazzin gene disrupts this post-synthetic remodeling and causes Barth syndrome (BTHS), an X-linked human disease (PMID: 16973164). BTHS patients seem to lack acyl specificity and consequently, many potential cardiolipin species can exist (PMID: 16226238).

Reactions
1. NADH + Dihydroxyacetone phosphate + Hydrogen Ion => NAD + Glycerol 3-phosphate; enzyme: Glycerol-3-phosphate dehydrogenase [NAD(+)], cytoplasmic (GPD1)
2. Anteisotridecanoyl-CoA + Glycerol 3-phosphate => Coenzyme A + LPA(a-13:0/0:0); enzyme: Glycerol-3-phosphate acyltransferase 1, mitochondrial (GPAM)
3. LPA(a-13:0/0:0) + Isodocosanoyl-CoA => Coenzyme A + PA(a-13:0/i-22:0); enzyme: 1-acyl-sn-glycerol-3-phosphate acyltransferase epsilon (AGPAT5)
4. Cytidine triphosphate + PA(a-13:0/i-22:0) => CDP-DG(a-13:0/i-22:0) + Pyrophosphate; enzyme: Phosphatidate cytidylyltransferase 2 (CDS2); EC 2.7.7.41
5. CDP-DG(a-13:0/i-22:0) + Glycerol 3-phosphate => PGP(a-13:0/i-22:0) + Cytidine monophosphate; enzyme: CDP-diacylglycerol--glycerol-3-phosphate 3-phosphatidyltransferase, mitochondrial (PGS1); EC 2.7.8.5
6. PGP(a-13:0/i-22:0) + Water => PG(a-13:0/i-22:0) + Phosphate; enzyme: Phosphatidylglycerophosphatase and protein-tyrosine phosphatase 1 (PTPMT1)
7. CDP-DG(18:2(9Z,11Z)/a-25:0) + PG(a-13:0/i-22:0) => Cytidine monophosphate + CL(a-13:0/i-22:0/18:2(9Z,11Z)/a-25:0); enzyme: Cardiolipin synthase (CRLS1)

Linked pathways
Glycolysis via Dihydroxyacetone phosphate

Proteins
Phosphatidate cytidylyltransferase 2 (CDS2, O95674); Cardiolipin synthase (CRLS1, Q9UJA2); CDP-diacylglycerol--glycerol-3-phosphate 3-phosphatidyltransferase, mitochondrial (PGS1, Q32NB8); Glycerol-3-phosphate acyltransferase 1, mitochondrial (GPAM, Q9HCL2); Glycerol-3-phosphate dehydrogenase [NAD(+)], cytoplasmic (GPD1, P21695); Phosphatidylglycerophosphatase and protein-tyrosine phosphatase 1 (PTPMT1, Q8WUK0); 1-acyl-sn-glycerol-3-phosphate acyltransferase epsilon (AGPAT5, Q9NUQ2)

Metabolites
Anteisotridecanoyl-CoA; CDP-DG(18:2(9Z,11Z)/a-25:0); CDP-DG(a-13:0/i-22:0); CL(a-13:0/i-22:0/18:2(9Z,11Z)/a-25:0); Coenzyme A; Cytidine monophosphate; Cytidine triphosphate; Dihydroxyacetone phosphate; Glycerol 3-phosphate; Hydrogen Ion; Isodocosanoyl-CoA; LPA(a-13:0/0:0); NAD; NADH; PA(a-13:0/i-22:0); PG(a-13:0/i-22:0); PGP(a-13:0/i-22:0); Phosphate; Pyrophosphate; Water

References
PMID 16678169, PMID 21173190, PMID 22409430, PMID 18238778, PMID 16460752, PMID 24549054, PMID 7772607, PMID 14702039, PMID 17974005